Citric acid cycle in Salmonella enterica subsp enterica serovar Enteritidis str 08 0627
Subsystem of AGORA2 Salmonella enterica subsp enterica serovar Enteritidis str 08 0627, a genome-scale metabolic model of Salmonella enterica subsp enterica serovar Enteritidis str 08 0627, version 2.01. It holds 22 reactions and 34 genes.

- Citrate <=> cis-Aconitate + H2O in the cytosol. aconitase (half-reaction A, Citrate hydro-lyase) (EC 4.2.1.3), encoded by YS7_RS0117140 or (YS7_RS0118700 and YS7_RS0118700).
- cis-Aconitate + H2O <=> Isocitrate in the cytosol. aconitase (half-reaction B, Isocitrate hydro-lyase) (EC 4.2.1.3), encoded by YS7_RS0117140 or (YS7_RS0118700 and YS7_RS0118700).
- Isocitrate + NAD+ => 2-Oxoglutarate + CO2 + NADH in the cytosol. isocitrate dehydrogenase NAD irreversible, no gene assigned.
- 2-Oxoglutarate + H+ + Thiamine diphosphate => 3-Carboxy-1-hydroxypropyl-ThPP + CO2 in the cytosol. 2-oxoglutarate dehydrogenase (EC 1.2.4.2), encoded by 1182761.3.3462_13.peg or 1182761.3.569_12.peg or 1182761.3.570_11.peg.
- 3-Carboxy-1-hydroxypropyl-ThPP + lipoamide <=> S-Succinyldihydrolipoamide + Thiamine diphosphate in the cytosol. 3-Carboxy-1-hydroxypropyl-ThPP:lipoamide (EC 1.2.4.2), encoded by 1182761.3.3462_13.peg or 1182761.3.569_12.peg or 1182761.3.570_11.peg.
- Isocitrate + NADP+ => 2-Oxoglutarate + CO2 + NADPH in the cytosol. Isocitrate Dehydrogenase (NADP) (EC 1.1.1.42), encoded by 1182761.3.461_7.peg.
- Isocitrate => glyoxylate + Succinate in the cytosol. Isocitrate lyase (EC 4.1.3.1), encoded by 1182761.3.2942_41.peg.
- FAD + Succinate => FADH2 + Fumarate in the cytosol. succinate dehydrogenase, no gene assigned.
- Fumarate + Menaquinol 8 => Menaquinone 8 + Succinate in the cytosol. fumarate reductase (EC 1.3.99.1), encoded by 1182761.3.2794_24.peg or 1182761.3.2795_26.peg.
- Menaquinone 8 + Succinate => Fumarate + Menaquinol 8 in the cytosol. succinate dehydrogenase (irreversible) (menaquinone8), encoded by 1182761.3.573_33.peg or 1182761.3.574_29.peg.
- 2-Demethylmenaquinol 8 + Fumarate => 2-Demethylmenaquinone 8 + Succinate in the cytosol. fumarate reductase (EC 1.3.99.1), encoded by 1182761.3.2794_24.peg or 1182761.3.2795_26.peg.
- Ubiquinone-8 + Succinate => Fumarate + Ubiquinol-8 in the cytosol. succinate dehydrogenase (irreversible) (EC 1.3.5.2), encoded by 1182761.3.573_33.peg or 1182761.3.574_29.peg.
- Fumarate + Ubiquinol-8 => Ubiquinone-8 + Succinate in the cytosol. fumarate reductase (EC 1.3.99.1), no gene assigned.
- ATP + CoA + Succinate <=> ADP + phosphate + Succinyl-CoA in the cytosol. succinyl-CoA synthetase (ADP-forming) (EC 6.2.1.5), encoded by 1182761.3.567_20.peg or 1182761.3.568_21.peg.
- dihydrolipoamide + Succinyl-CoA => S-Succinyldihydrolipoamide + CoA in the cytosol. succinyl-CoA:enzyme N6-(dihydrolipoyl)lysine S-succinyltransferase, irreversible, encoded by 1182761.3.3462_13.peg or 1182761.3.569_12.peg or 1182761.3.570_11.peg.
- Fumarate + H2O <=> L-malate in the cytosol. Fumarase (EC 4.2.1.2), encoded by 1182761.3.212_36.peg or 1182761.3.213_34.peg or 1182761.3.2809_36.peg or 1182761.3.2835_35.peg.
- L-malate + NAD+ <=> H+ + NADH + Oxaloacetate in the cytosol. Malate Dehydrogenase (EC 1.1.1.299, 1.1.1.37), encoded by 1182761.3.1790_38.peg or 1182761.3.3255_38.peg.
- Citrate + CoA + H+ <=> Acetyl-CoA + H2O + Oxaloacetate in the cytosol. Oxaloacetate synthase, reversible (EC 2.3.3.1, 2.3.3.3, 4.1.3.7), encoded by 1182761.3.575.peg.
- ATP + Oxaloacetate => ADP + CO2 + Phosphoenolpyruvate in the cytosol. phosphoenolpyruvate carboxykinase (EC 4.1.1.49), encoded by YS7_RS0106140.
- L-malate + NAD+ => CO2 + NADH + Pyruvate in the cytosol. malic enzyme (NAD) (EC 1.1.1.38), encoded by YS7_RS0100565.
- Citrate => Acetate + Oxaloacetate in the cytosol. Citrate Lyase (EC 4.1.3.6), encoded by (YS7_RS0117655 or YS7_RS0103380) or (YS7_RS0103385 or YS7_RS0117650) or (YS7_RS0103375 or YS7_RS0117660).
- FADH2 + Ubiquinone-8 <=> FAD + Ubiquinol-8 in the cytosol. succinate dehyrdogenase (EC 1.3.99.1), encoded by ((YS7_RS0113870 or YS7_RS0102870) and (YS7_RS0102875 or YS7_RS0113865)) or YS7_RS0102885 or YS7_RS0102880.

Genes: 1182761.3.3462_13.peg, 1182761.3.569_12.peg, 1182761.3.570_11.peg, YS7_RS0117140, YS7_RS0118700, YS7_RS0117655, YS7_RS0103380, YS7_RS0103385, YS7_RS0117650, YS7_RS0103375, YS7_RS0117660, 1182761.3.2794_24.peg, 1182761.3.2795_26.peg, 1182761.3.212_36.peg, 1182761.3.213_34.peg, 1182761.3.2809_36.peg, 1182761.3.2835_35.peg, 1182761.3.461_7.peg, 1182761.3.2942_41.peg, 1182761.3.1790_38.peg, 1182761.3.3255_38.peg, YS7_RS0100565, 1182761.3.575.peg, YS7_RS0106140, YS7_RS0113870, YS7_RS0102870, YS7_RS0102875, YS7_RS0113865, YS7_RS0102885, YS7_RS0102880, 1182761.3.573_33.peg, 1182761.3.574_29.peg, 1182761.3.567_20.peg, 1182761.3.568_21.peg